Nitrogen metabolism in Saccharomyces cerevisiae S288C
Subsystem of Model Exported from COBRA Toolbox (hongzhonglu/yeast_GEM_multi_omics_analysis), a genome-scale metabolic model of Saccharomyces cerevisiae S288C. It holds 4 reactions and 1 gene.

1. bicarbonate formation
   CO2 + H2O ⇌ bicarbonate + H+  (cytoplasm)

2. bicarbonate formation
   CO2 + H2O ⇌ bicarbonate + H+  (cytoplasm)

3. bicarbonate formation
   CO2 + H2O ⇌ bicarbonate + H+  (cytoplasm)
   Genes: NCE103 [YNL036W]

4. bicarbonate formation
   CO2 + H2O ⇌ bicarbonate + H+  (cytoplasm)